# Microbial metabolism in diverse environments - Xanthomonas arboricola (part 2 of 2)
KEGG pathway xar01120
Organism: Xanthomonas arboricola (Prokaryotes > Bacteria > other Gammaproteobacteria > Xanthomonas)
Genes are placed on KEGG's reference pathway by orthology. The organism may not use every step.

Further reactions:
4-Maleylacetoacetate <=> 4-Fumarylacetoacetate (R03181, EC 5.2.1.2). Catalysed by maleylacetoacetate isomerase: XB05_12870.
3-Fumarylpyruvate <=> Fumarate + Pyruvate. 3-Fumarylpyruvate + H2O <=> Fumarate + Pyruvate (R01085, EC 3.7.1.20). Catalysed by fumarylpyruvate hydrolase: XB05_11140.
3,4-Dihydroxybenzoate <=> 3-Carboxy-cis,cis-muconate. 3,4-Dihydroxybenzoate + Oxygen <=> 3-Carboxy-cis,cis-muconate (R01631, EC 1.13.11.3). Catalysed by protocatechuate 3,4-dioxygenase, alpha subunit: XB05_18470; protocatechuate 3,4-dioxygenase, beta subunit: XB05_18465.
4-Hydroxybenzoate <=> 3,4-Dihydroxybenzoate. 4-Hydroxybenzoate + Oxygen + NADPH + H+ <=> 3,4-Dihydroxybenzoate + NADP+ + H2O (R01298, EC 1.14.13.2). Catalysed by p-hydroxybenzoate 3-monooxygenase: XB05_18405.
Formaldehyde <=> S-(Hydroxymethyl)glutathione. Glutathione + Formaldehyde <=> S-(Hydroxymethyl)glutathione (R06982, EC 4.4.1.22). Catalysed by S-(hydroxymethyl)glutathione synthase: XB05_12165.
S-(Hydroxymethyl)glutathione <=> S-Formylglutathione. S-(Hydroxymethyl)glutathione + NAD+ <=> S-Formylglutathione + NADH + H+ (R06983, EC 1.1.1.284). Catalysed by S-(hydroxymethyl)glutathione dehydrogenase / alcohol dehydrogenase: XB05_12170, XB05_20520.
S-Formylglutathione <=> Formate. S-Formylglutathione + H2O <=> Formate + Glutathione (R00527, EC 3.1.2.12). Catalysed by S-formylglutathione hydrolase: XB05_12160.
3-Hydroxybenzaldehyde <=> 3-Hydroxybenzoate. 3-Hydroxybenzaldehyde + NAD+ + H2O <=> 3-Hydroxybenzoate + NADH + H+ (R07667, EC 1.2.1.28). Catalysed by benzaldehyde dehydrogenase (NAD): XB05_18395.
4-Hydroxybenzaldehyde <=> 4-Hydroxybenzoate. 4-Hydroxybenzaldehyde + NAD+ + H2O <=> 4-Hydroxybenzoate + NADH + H+ (R01293, EC 1.2.1.28). Catalysed by benzaldehyde dehydrogenase (NAD): XB05_18395.
Salicylate <=> Catechol. Salicylate + Oxygen + NADH + H+ <=> Catechol + CO2 + NAD+ + H2O (R00818, EC 1.14.13.1). Catalysed by salicylate hydroxylase: XB05_19230.
D-Gluconic acid <=> 6-Phospho-D-gluconate. ATP + D-Gluconic acid <=> ADP + 6-Phospho-D-gluconate (R01737, EC 2.7.1.12). Catalysed by gluconokinase: XB05_15905.
D-Gluconic acid <=> 2-Keto-D-gluconic acid. D-Gluconic acid + NADP+ <=> 2-Keto-D-gluconic acid + NADPH + H+ (R01739, EC 1.1.1.215). Catalysed by glyoxylate/hydroxypyruvate/2-ketogluconate reductase: XB05_08310.
2-Dehydro-3-deoxy-D-gluconate <=> (4S)-4,6-Dihydroxy-2,5-dioxohexanoate. 2-Dehydro-3-deoxy-D-gluconate + NAD+ <=> (4S)-4,6-Dihydroxy-2,5-dioxohexanoate + NADH + H+ (R01542, EC 1.1.1.127). Catalysed by 2-dehydro-3-deoxy-D-gluconate 5-dehydrogenase: XB05_17520.
L-Aspartate 4-semialdehyde <=> (2S,4S)-4-Hydroxy-2,3,4,5-tetrahydrodipicolinate. L-Aspartate 4-semialdehyde + Pyruvate <=> (2S,4S)-4-Hydroxy-2,3,4,5-tetrahydrodipicolinate + H2O (R10147, EC 4.3.3.7). Catalysed by 4-hydroxy-tetrahydrodipicolinate synthase: XB05_03855.
3-Hydroxypimeloyl-CoA <=> 3-Oxopimeloyl-CoA. 3-Hydroxypimeloyl-CoA + NAD+ <=> 3-Oxopimeloyl-CoA + NADH + H+ (R05305, EC 1.1.1.35). Catalysed by 3-hydroxyacyl-CoA dehydrogenase / enoyl-CoA hydratase / 3-hydroxybutyryl-CoA epimerase: XB05_01550; 3-hydroxyacyl-CoA dehydrogenase: XB05_05475.
3-Oxopimeloyl-CoA <=> Glutaryl-CoA. 3-Oxopimeloyl-CoA + CoA <=> Glutaryl-CoA + Acetyl-CoA (R05586, EC 2.3.1.16). Catalysed by acetyl-CoA acyltransferase: XB05_05470.
Xanthine <=> Urate. Xanthine + NAD+ + H2O <=> Urate + NADH + H+ (R02103, EC 1.17.1.4). Catalysed by xanthine dehydrogenase YagR molybdenum-binding subunit: XB05_00700, XB05_09245; xanthine dehydrogenase YagS FAD-binding subunit: XB05_00705, XB05_09250; xanthine dehydrogenase YagT iron-sulfur-binding subunit: XB05_00710, XB05_09255.
5-Hydroxyisourate <=> 5-Hydroxy-2-oxo-4-ureido-2,5-dihydro-1H-imidazole-5-carboxylate. 5-Hydroxyisourate + H2O <=> 5-Hydroxy-2-oxo-4-ureido-2,5-dihydro-1H-imidazole-5-carboxylate (R06601, EC 3.5.2.17). Catalysed by 5-hydroxyisourate hydrolase: XB05_15285.
(S)-Allantoin <=> Allantoate. (S)-Allantoin + H2O <=> Allantoate (R02425, EC 3.5.2.5). Catalysed by allantoinase: XB05_15265.
Ammonia <=> L-Glutamine. ATP + L-Glutamate + Ammonia <=> ADP + Orthophosphate + L-Glutamine (R00253, EC 6.3.1.2). Catalysed by glutamine synthetase: XB05_07280, XB05_07290, glnA (XB05_17700).
Allantoate <=> (S)-Ureidoglycine. Allantoate + H2O <=> (S)-Ureidoglycine + Ammonia + CO2 (R02423, EC 3.5.3.9). Catalysed by allantoate deiminase: XB05_15255.
Urate <=> 5-Hydroxyisourate. Urate + NADH + H+ + Oxygen <=> 5-Hydroxyisourate + NAD+ + H2O (R09514, EC 1.14.13.113). Catalysed by FAD-dependent urate hydroxylase: XB05_15280.
Acrylic acid <=> Propenoyl-CoA. Acetyl-CoA + Acrylic acid <=> Acetate + Propenoyl-CoA (R05509, EC 2.8.3.12). Catalysed by glutaconate CoA-transferase, subunit A: XB05_18450; glutaconate CoA-transferase, subunit B: XB05_18455.
Acrylic acid <=> Acrylamide. Acrylic acid + Ammonia <=> Acrylamide + H2O (R05551, EC 3.5.1.4). Catalysed by amidase: XB05_21845.
3'-Phosphoadenylyl sulfate <=> Adenylyl sulfate. 3'-Phosphoadenylyl sulfate + H2O <=> Adenylyl sulfate + Orthophosphate (R00508, EC 3.1.3.7). Catalysed by 3'(2'), 5'-bisphosphate nucleotidase: XB05_10000.
O-Succinyl-L-homoserine + Hydrogen sulfide <=> L-Homocysteine + Succinate (R01288, EC 2.5.1.48). Catalysed by cystathionine gamma-synthase: XB05_09870.
Thiosulfate <=> Sulfite. Thiosulfate + Cyanide ion <=> Sulfite + Thiocyanate (R01931, EC 2.8.1.1). Catalysed by thiosulfate/3-mercaptopyruvate sulfurtransferase: XB05_03045.
Parapyruvate <=> Pyruvate. Parapyruvate <=> 2 Pyruvate (R00008, EC 4.1.3.17). Catalysed by 4-hydroxy-4-methyl-2-oxoglutarate aldolase: XB05_15690.
D-Glucose 1-phosphate <=> UDP-glucose. UTP + D-Glucose 1-phosphate <=> Diphosphate + UDP-glucose (R00289, EC 2.7.7.9). Catalysed by UTP--glucose-1-phosphate uridylyltransferase: XB05_06530.
UDP-glucose <=> UDP-glucuronate. UDP-glucose + H2O + 2 NAD+ <=> UDP-glucuronate + 2 NADH + 2 H+ (R00286, EC 1.1.1.22). Catalysed by UDPglucose 6-dehydrogenase: XB05_02860.
4-Carboxy-4-hydroxy-2-oxoadipate <=> Pyruvate + Oxaloacetate. 4-Carboxy-4-hydroxy-2-oxoadipate <=> Oxaloacetate + Pyruvate (R00350, EC 4.1.3.17). Catalysed by 4-hydroxy-4-methyl-2-oxoglutarate aldolase: XB05_15690.
(R)-Lactate <=> Pyruvate. (R)-Lactate + NAD+ <=> Pyruvate + NADH + H+ (R00704, EC 1.1.1.28). Catalysed by D-lactate dehydrogenase: XB05_16065.
Ethanol <=> Acetaldehyde. Ethanol + NADP+ <=> Acetaldehyde + NADPH + H+ (R00746, EC 1.1.1.2). Catalysed by alcohol dehydrogenase (NADP+): XB05_16870.
Ethanol <=> Acetaldehyde. Ethanol + NAD+ <=> Acetaldehyde + NADH + H+ (R00754, EC 1.1.1.1). Catalysed by S-(hydroxymethyl)glutathione dehydrogenase / alcohol dehydrogenase: XB05_12170, XB05_20520; alcohol dehydrogenase, propanol-preferring: XB05_17225.
D-Fructose 1-phosphate <=> Glycerone phosphate. D-Fructose 1-phosphate <=> Glycerone phosphate + D-Glyceraldehyde (R02568, EC 4.1.2.13). Catalysed by fructose-bisphosphate aldolase, class I: XB05_11285.
D-Glucose 1-phosphate <=> alpha-D-Glucose. D-Glucose 1-phosphate + H2O <=> alpha-D-Glucose + Orthophosphate (R00947, EC 3.1.3.10). Catalysed by glucose-1-phosphatase: XB05_11770.
alpha-D-Glucose <=> beta-D-Glucose (R01602, EC 5.1.3.3). Catalysed by aldose 1-epimerase: XB05_01230.
D-Glucono-1,5-lactone <=> D-Gluconic acid. D-Glucono-1,5-lactone + H2O <=> D-Gluconic acid (R01519, EC 3.1.1.17). Catalysed by gluconolactonase: XB05_16095, XB05_21285.
beta-D-Glucose <=> beta-D-Glucose 6-phosphate. ATP + beta-D-Glucose <=> ADP + beta-D-Glucose 6-phosphate (R01600, EC 2.7.1.2). Catalysed by glucokinase: XB05_06005, XB05_10020, XB05_10300.
alpha-D-Glucose <=> alpha-D-Glucose 6-phosphate. ATP + alpha-D-Glucose <=> ADP + alpha-D-Glucose 6-phosphate (R01786, EC 2.7.1.2). Catalysed by glucokinase: XB05_06005, XB05_10020, XB05_10300.
D-Glucose 1-phosphate <=> alpha-D-Glucose 6-phosphate (R00959, EC 5.4.2.2). Catalysed by phosphomannomutase / phosphoglucomutase: XB05_12715, XB05_14520.
Butanoyl-CoA <=> Crotonoyl-CoA. Butanoyl-CoA + NAD+ <=> Crotonoyl-CoA + NADH + H+ (R01171, EC 1.3.1.44). Catalysed by enoyl-[acyl-carrier protein] reductase / trans-2-enoyl-CoA reductase (NAD+): XB05_17285.
Benzoyl phosphate <=> Benzoate. Benzoyl phosphate + H2O <=> Benzoate + Orthophosphate (R01421, EC 3.6.1.7). Catalysed by acylphosphatase: XB05_21535.
D-Glucuronate <=> D-Fructuronate (R01482, EC 5.3.1.12). Catalysed by glucuronate isomerase: XB05_16110.
Pyridoxine <=> Pyridoxal. Pyridoxine + NADP+ <=> Pyridoxal + NADPH + H+ (R01708, EC 1.1.1.65). Catalysed by pyridoxine 4-dehydrogenase: XB05_10395.
Pyridoxamine <=> Pyridoxal. Pyridoxamine + H2O + Oxygen <=> Pyridoxal + Ammonia + Hydrogen peroxide (R01710, EC 1.4.3.5). Catalysed by pyridoxamine 5'-phosphate oxidase: XB05_09785.
Pyridoxine <=> Pyridoxal. Pyridoxine + Oxygen <=> Pyridoxal + Hydrogen peroxide (R01711, EC 1.4.3.5). Catalysed by pyridoxamine 5'-phosphate oxidase: XB05_09785.
L-Homoserine <=> O-Phospho-L-homoserine. ATP + L-Homoserine <=> ADP + O-Phospho-L-homoserine (R01771, EC 2.7.1.39). Catalysed by homoserine kinase: XB05_04225.
O-Phospho-L-homoserine <=> L-Threonine. O-Phospho-L-homoserine + H2O <=> L-Threonine + Orthophosphate (R01466, EC 4.2.3.1). Catalysed by threonine synthase: XB05_04235.
L-Threonine <=> Glycine. L-Threonine <=> Glycine + Acetaldehyde (R00751, EC 4.1.2.48). Catalysed by threonine aldolase: XB05_18880.
L-Homoserine <=> L-Aspartate 4-semialdehyde. L-Homoserine + NAD+ <=> L-Aspartate 4-semialdehyde + NADH + H+ (R01773, EC 1.1.1.3). Catalysed by homoserine dehydrogenase: XB05_09865; bifunctional aspartokinase / homoserine dehydrogenase 1: XB05_04220.
L-Homoserine <=> L-Aspartate 4-semialdehyde. L-Homoserine + NADP+ <=> L-Aspartate 4-semialdehyde + NADPH + H+ (R01775, EC 1.1.1.3). Catalysed by homoserine dehydrogenase: XB05_09865; bifunctional aspartokinase / homoserine dehydrogenase 1: XB05_04220.
L-Homoserine <=> O-Succinyl-L-homoserine. Succinyl-CoA + L-Homoserine <=> CoA + O-Succinyl-L-homoserine (R01777, EC 2.3.1.46). Catalysed by homoserine O-acetyltransferase/O-succinyltransferase: XB05_06735, XB05_09875.
Pectin <=> Pectate. Pectin + n H2O <=> n Methanol + Pectate (R02362, EC 3.1.1.11). Catalysed by pectinesterase: XB05_06910, XB05_17310.
Pectate <=> Digalacturonate. Pectate + H2O <=> Digalacturonate + Pectate (R02360, EC 3.2.1.15). Catalysed by polygalacturonase: XB05_20475.
Pectate <=> 4-(4-Deoxy-alpha-D-gluc-4-enuronosyl)-D-galacturonate. Pectate <=> 4-(4-Deoxy-alpha-D-gluc-4-enuronosyl)-D-galacturonate + Pectate (R02361, EC 4.2.2.2). Catalysed by pectate lyase: XB05_09675, XB05_12630.
2,4-Diketo-3-deoxy-L-fuconate <=> (S)-Lactate. 2,4-Diketo-3-deoxy-L-fuconate + H2O <=> (S)-Lactate + Pyruvate (R10691, EC 3.7.1.26). Catalysed by 2,4-didehydro-3-deoxy-L-rhamnonate hydrolase: XB05_15860.
D-Mannonate <=> D-Fructuronate. D-Mannonate + NAD+ <=> D-Fructuronate + NADH + H+ (R02454, EC 1.1.1.57). Catalysed by fructuronate reductase: XB05_16050.
(4R,7R)-4-Isopropenyl-7-methyl-2-oxo-oxepanone <=> (3R)-6-Hydroxy-3-isopropenyl-heptanoate. (4R,7R)-4-Isopropenyl-7-methyl-2-oxo-oxepanone + H2O <=> (3R)-6-Hydroxy-3-isopropenyl-heptanoate (R06390, EC 3.1.1.83). Catalysed by epsilon-lactone hydrolase: XB05_17095.
epsilon-Caprolactone <=> 6-Hydroxyhexanoic acid. epsilon-Caprolactone + H2O <=> 6-Hydroxyhexanoic acid (R03751, EC 3.1.1.17, 3.1.1.83). Catalysed by gluconolactonase: XB05_16095, XB05_21285; epsilon-lactone hydrolase: XB05_17095.
N-Succinyl-LL-2,6-diaminoheptanedioate <=> LL-2,6-Diaminoheptanedioate. N-Succinyl-LL-2,6-diaminoheptanedioate + H2O <=> Succinate + LL-2,6-Diaminoheptanedioate (R02734, EC 3.5.1.18). Catalysed by succinyl-diaminopimelate desuccinylase: XB05_02160.
LL-2,6-Diaminoheptanedioate <=> meso-2,6-Diaminoheptanedioate (R02735, EC 5.1.1.7). Catalysed by diaminopimelate epimerase: XB05_20610.
meso-2,6-Diaminoheptanedioate <=> L-Lysine. meso-2,6-Diaminoheptanedioate <=> L-Lysine + CO2 (R00451, EC 4.1.1.20). Catalysed by diaminopimelate decarboxylase: XB05_10595; bifunctional diaminopimelate decarboxylase / aspartate kinase: XB05_09300.
Vanillate <=> 3,4-Dihydroxybenzoate. Vanillate + Oxygen + NADH + H+ <=> 3,4-Dihydroxybenzoate + NAD+ + H2O + Formaldehyde (R05274, EC 1.14.13.82). Catalysed by vanillate monooxygenase: XB05_18445; vanillate monooxygenase ferredoxin subunit: XB05_18435.
D-Fructose <=> D-Fructose 1-phosphate. Protein N(pi)-phospho-L-histidine + D-Fructose <=> Protein histidine + D-Fructose 1-phosphate (R03232, EC 2.7.1.202). Catalysed by fructose PTS system EIIBC or EIIC component: XB05_07445.
2-Carboxy-2,5-dihydro-5-oxofuran-2-acetate <=> 3-Carboxy-cis,cis-muconate (R03307, EC 5.5.1.2). Catalysed by 3-carboxy-cis,cis-muconate cycloisomerase: XB05_18475.
2-Carboxy-2,5-dihydro-5-oxofuran-2-acetate <=> 2-Oxo-2,3-dihydrofuran-5-acetate. 2-Carboxy-2,5-dihydro-5-oxofuran-2-acetate <=> 2-Oxo-2,3-dihydrofuran-5-acetate + CO2 (R03470, EC 4.1.1.44). Catalysed by 4-carboxymuconolactone decarboxylase: XB05_05650, XB05_18485.
D-Allose 6-phosphate <=> D-Allulose 6-phosphate (R09030, EC 5.3.1.6). Catalysed by ribose 5-phosphate isomerase B: XB05_17525.
3-Hydroxy-3-(4-methylpent-3-en-1-yl)glutaryl-CoA <=> 7-Methyl-3-oxo-6-octenoyl-CoA. 3-Hydroxy-3-(4-methylpent-3-en-1-yl)glutaryl-CoA <=> 7-Methyl-3-oxo-6-octenoyl-CoA + Acetate (R08090, EC 4.1.3.4). Catalysed by hydroxymethylglutaryl-CoA lyase: XB05_04385.
7-Methyl-3-oxo-6-octenoyl-CoA <=> 5-Methylhex-4-enoyl-CoA + Acetyl-CoA. 7-Methyl-3-oxo-6-octenoyl-CoA + CoA <=> 5-Methylhex-4-enoyl-CoA + Acetyl-CoA (R08091, EC 2.3.1.16). Catalysed by acetyl-CoA acyltransferase: XB05_05470.
(2E)-5-Methylhexa-2,4-dienoyl-CoA <=> 3-Hydroxy-5-methylhex-4-enoyl-CoA. (2E)-5-Methylhexa-2,4-dienoyl-CoA + H2O <=> 3-Hydroxy-5-methylhex-4-enoyl-CoA (R08093, EC 4.2.1.17). Catalysed by 3-hydroxyacyl-CoA dehydrogenase / enoyl-CoA hydratase / 3-hydroxybutyryl-CoA epimerase: XB05_01550.
3-Hydroxy-5-methylhex-4-enoyl-CoA <=> 5-Methyl-3-oxo-4-hexenoyl-CoA. 3-Hydroxy-5-methylhex-4-enoyl-CoA + NAD+ <=> 5-Methyl-3-oxo-4-hexenoyl-CoA + NADH + H+ (R08094, EC 1.1.1.35). Catalysed by 3-hydroxyacyl-CoA dehydrogenase / enoyl-CoA hydratase / 3-hydroxybutyryl-CoA epimerase: XB05_01550.
5-Methyl-3-oxo-4-hexenoyl-CoA <=> 3-Methylcrotonyl-CoA. 5-Methyl-3-oxo-4-hexenoyl-CoA + CoA <=> 3-Methylcrotonyl-CoA + Acetyl-CoA (R08095, EC 2.3.1.16). Catalysed by acetyl-CoA acyltransferase: XB05_05470.
O-Phospho-L-serine <=> 3-Phosphonooxypyruvate. O-Phospho-L-serine + 2-Oxoglutarate <=> 3-Phosphonooxypyruvate + L-Glutamate (R04173, EC 2.6.1.52). Catalysed by phosphoserine aminotransferase: XB05_03305.
2,3,4,5-Tetrahydrodipicolinate <=> (2S,4S)-4-Hydroxy-2,3,4,5-tetrahydrodipicolinate. 2,3,4,5-Tetrahydrodipicolinate + NAD+ + H2O <=> (2S,4S)-4-Hydroxy-2,3,4,5-tetrahydrodipicolinate + NADH + H+ (R04198, EC 1.17.1.8). Catalysed by 4-hydroxy-tetrahydrodipicolinate reductase: XB05_04430.
2,3,4,5-Tetrahydrodipicolinate <=> (2S,4S)-4-Hydroxy-2,3,4,5-tetrahydrodipicolinate. 2,3,4,5-Tetrahydrodipicolinate + NADP+ + H2O <=> (2S,4S)-4-Hydroxy-2,3,4,5-tetrahydrodipicolinate + NADPH + H+ (R04199, EC 1.17.1.8). Catalysed by 4-hydroxy-tetrahydrodipicolinate reductase: XB05_04430.
3-Chloro-cis,cis-muconate <=> Protoanemonin. 3-Chloro-cis,cis-muconate <=> Protoanemonin + Hydrochloric acid + CO2 (R05390, EC 5.5.1.1). Catalysed by muconate cycloisomerase: XB05_19215.
Protoanemonin <=> cis-Acetylacrylate. Protoanemonin + H2O <=> cis-Acetylacrylate (R05510, EC 3.1.1.45). Catalysed by carboxymethylenebutenolidase: XB05_08490.
2,3,4,5-Tetrahydrodipicolinate <=> N-Succinyl-2-L-amino-6-oxoheptanedioate. Succinyl-CoA + 2,3,4,5-Tetrahydrodipicolinate + H2O <=> CoA + N-Succinyl-2-L-amino-6-oxoheptanedioate (R04365, EC 2.3.1.117). Catalysed by 2,3,4,5-tetrahydropyridine-2,6-dicarboxylate N-succinyltransferase: XB05_02145.
N-Succinyl-LL-2,6-diaminoheptanedioate <=> N-Succinyl-2-L-amino-6-oxoheptanedioate. N-Succinyl-LL-2,6-diaminoheptanedioate + 2-Oxoglutarate <=> N-Succinyl-2-L-amino-6-oxoheptanedioate + L-Glutamate (R04475, EC 2.6.1.17). Catalysed by acetylornithine/N-succinyldiaminopimelate aminotransferase: XB05_05120, XB05_11775.
4-Carboxy-4-hydroxy-2-oxoadipate <=> (1E,3E)-4-Hydroxybuta-1,3-diene-1,2,4-tricarboxylate. 4-Carboxy-4-hydroxy-2-oxoadipate <=> (1E)-4-Oxobut-1-ene-1,2,4-tricarboxylate + H2O (R04478, EC 4.2.1.83). Catalysed by 4-oxalmesaconate hydratase: XB05_15700.
(1E,3E)-4-Hydroxybuta-1,3-diene-1,2,4-tricarboxylate <=> (1E)-4-Oxobut-1-ene-1,2,4-tricarboxylate. (1E)-4-Oxobut-1-ene-1,2,4-tricarboxylate <=> (1E,3E)-4-Hydroxybuta-1,3-diene-1,2,4-tricarboxylate (R07839, EC 5.3.2.8). Catalysed by 4-oxalomesaconate tautomerase: XB05_15695.
cis-4-Carboxymethylenebut-2-en-4-olide <=> 2-Maleylacetate. cis-4-Carboxymethylenebut-2-en-4-olide + H2O <=> 2-Maleylacetate (R03893, EC 3.1.1.45). Catalysed by carboxymethylenebutenolidase: XB05_08490.
Chloroacetaldehyde <=> Chloroacetic acid. Chloroacetaldehyde + NAD+ + H2O <=> Chloroacetic acid + NADH + H+ (R05286, EC 1.2.1.3). Catalysed by aldehyde dehydrogenase (NAD+): XB05_21260.
4-Methylmuconolactone <=> 3-Methyl-cis,cis-hexadienedioate (R05300, EC 5.5.1.1). Catalysed by muconate cycloisomerase: XB05_19215.
trans-3-Chloro-2-propene-1-ol <=> trans-3-Chloroallyl aldehyde. trans-3-Chloro-2-propene-1-ol + NAD+ <=> trans-3-Chloroallyl aldehyde + NADH + H+ (R05233, EC 1.1.1.1). Catalysed by S-(hydroxymethyl)glutathione dehydrogenase / alcohol dehydrogenase: XB05_12170, XB05_20520; alcohol dehydrogenase, propanol-preferring: XB05_17225.
trans-3-Chloroallyl aldehyde <=> trans-3-Chloroacrylic acid. trans-3-Chloroallyl aldehyde + H2O <=> trans-3-Chloroacrylic acid + 2 H+ (R05237, EC 1.2.1.3). Catalysed by aldehyde dehydrogenase (NAD+): XB05_21260.
cis-3-Chloro-2-propene-1-ol <=> cis-3-Chloroallyl aldehyde. cis-3-Chloro-2-propene-1-ol + NAD+ <=> cis-3-Chloroallyl aldehyde + NADH + H+ (R05234, EC 1.1.1.1). Catalysed by S-(hydroxymethyl)glutathione dehydrogenase / alcohol dehydrogenase: XB05_12170, XB05_20520; alcohol dehydrogenase, propanol-preferring: XB05_17225.
cis-3-Chloroallyl aldehyde <=> cis-3-Chloroacrylic acid. cis-3-Chloroallyl aldehyde + H2O <=> cis-3-Chloroacrylic acid + 2 H+ (R05238, EC 1.2.1.3). Catalysed by aldehyde dehydrogenase (NAD+): XB05_21260.
Benzoylacetyl-CoA <=> Benzoyl-CoA. Benzoylacetyl-CoA + CoA <=> Benzoyl-CoA + Acetyl-CoA (R05506, EC 2.3.1.16). Catalysed by acetyl-CoA acyltransferase: XB05_05470.
Phenylpropanoate <=> cis-3-(Carboxy-ethyl)-3,5-cyclo-hexadiene-1,2-diol. Phenylpropanoate + Oxygen + NADH + H+ <=> cis-3-(Carboxy-ethyl)-3,5-cyclo-hexadiene-1,2-diol + NAD+ (R06782, EC 1.14.12.19). Catalysed by 3-phenylpropionate/trans-cinnamate dioxygenase ferredoxin component: XB05_09440.
4-Chlorocatechol <=> 3-Chloro-cis,cis-muconate. 4-Chlorocatechol + Oxygen <=> 3-Chloro-cis,cis-muconate (R04258, EC 1.13.11.1). Catalysed by catechol 1,2-dioxygenase: XB05_19225.
cis-2-Chloro-4-carboxymethylenebut-2-en-1,4-olide <=> 2-Chloromaleylacetate. cis-2-Chloro-4-carboxymethylenebut-2-en-1,4-olide + H2O <=> 2-Chloromaleylacetate (R05511, EC 3.1.1.45). Catalysed by carboxymethylenebutenolidase: XB05_08490.
trans-4-Carboxymethylenebut-2-en-4-olide <=> 2-Maleylacetate. trans-4-Carboxymethylenebut-2-en-4-olide + H2O <=> 2-Maleylacetate (R06838, EC 3.1.1.45). Catalysed by carboxymethylenebutenolidase: XB05_08490.
D-Mannonate <=> 2-Dehydro-3-deoxy-D-gluconate. D-Mannonate <=> 2-Dehydro-3-deoxy-D-gluconate + H2O (R05606, EC 4.2.1.8). Catalysed by mannonate dehydratase: XB05_16035.
1-Hydroxy-2-naphthoate <=> Naphthalene-1,2-diol. 1-Hydroxy-2-naphthoate + NADH + H+ + Oxygen <=> Naphthalene-1,2-diol + CO2 + NAD+ + H2O (R05632, EC 1.14.13.1). Catalysed by salicylate hydroxylase: XB05_19230.
(4S,7R)-4-Isopropenyl-7-methyl-2-oxo-oxepanone <=> (3S)-6-Hydroxy-3-isopropenyl-heptanoate. (4S,7R)-4-Isopropenyl-7-methyl-2-oxo-oxepanone + H2O <=> (3S)-6-Hydroxy-3-isopropenyl-heptanoate (R06392, EC 3.1.1.83). Catalysed by epsilon-lactone hydrolase: XB05_17095.
2,5-Dichloro-carboxymethylenebut-2-en-4-olide <=> 2,5-Dichloro-4-oxohex-2-enedioate. 2,5-Dichloro-carboxymethylenebut-2-en-4-olide + H2O <=> 2,5-Dichloro-4-oxohex-2-enedioate (R06835, EC 3.1.1.45). Catalysed by carboxymethylenebutenolidase: XB05_08490.
3-Methylsalicylate <=> 2,3-Dihydroxytoluene. 3-Methylsalicylate + Oxygen + NADH + H+ <=> 2,3-Dihydroxytoluene + NAD+ + CO2 + H2O (R06915, EC 1.14.13.1). Catalysed by salicylate hydroxylase: XB05_19230.
1-Hydroxymethylnaphthalene <=> 1-Naphthaldehyde. 1-Hydroxymethylnaphthalene + NAD+ <=> 1-Naphthaldehyde + NADH + H+ (R06917, EC 1.1.1.1). Catalysed by S-(hydroxymethyl)glutathione dehydrogenase / alcohol dehydrogenase: XB05_12170, XB05_20520; alcohol dehydrogenase, propanol-preferring: XB05_17225.
(2-Naphthyl)methanol <=> 2-Naphthaldehyde. (2-Naphthyl)methanol + NAD+ <=> 2-Naphthaldehyde + NADH + H+ (R06927, EC 1.1.1.1). Catalysed by S-(hydroxymethyl)glutathione dehydrogenase / alcohol dehydrogenase: XB05_12170, XB05_20520; alcohol dehydrogenase, propanol-preferring: XB05_17225.
4-Hydroxymethylsalicylate <=> 4-Hydroxymethylcatechol. 4-Hydroxymethylsalicylate + Oxygen + NADH + H+ <=> 4-Hydroxymethylcatechol + NAD+ + H2O + CO2 (R06936, EC 1.14.13.1). Catalysed by salicylate hydroxylase: XB05_19230.
4-Methylsalicylate <=> 4-Methylcatechol. 4-Methylsalicylate + Oxygen + NADH + H+ <=> 4-Methylcatechol + NAD+ + H2O + CO2 (R06939, EC 1.14.13.1). Catalysed by salicylate hydroxylase: XB05_19230.
2-Phenylacetamide <=> Phenylacetic acid. 2-Phenylacetamide + H2O <=> Phenylacetic acid + Ammonia (R02540, EC 3.5.1.4). Catalysed by amidase: XB05_21845.
Benzamide <=> Benzoate. Benzamide + H2O <=> Benzoate + Ammonia (R05590, EC 3.5.1.4). Catalysed by amidase: XB05_21845.
Trinitrotoluene <=> 4-Hydroxylamino-2,6-dinitrotoluene. Trinitrotoluene + 2 NADPH + 2 H+ <=> 4-Hydroxylamino-2,6-dinitrotoluene + 2 NADP+ + H2O (R08014, EC 1.-.-.-). Catalysed by N-ethylmaleimide reductase: XB05_01800, XB05_07395, XB05_19160.
Trinitrotoluene <=> 4-Hydroxylamino-2,6-dinitrotoluene. Trinitrotoluene + 2 NADH + 2 H+ <=> 4-Hydroxylamino-2,6-dinitrotoluene + 2 NAD+ + H2O (R08017, EC 1.-.-.-). Catalysed by N-ethylmaleimide reductase: XB05_01800, XB05_07395, XB05_19160.
Trinitrotoluene <=> 2-Hydroxylamino-4,6-dinitrotoluene. Trinitrotoluene + 2 NADH + 2 H+ <=> 2-Hydroxylamino-4,6-dinitrotoluene + 2 NAD+ + H2O (R08042, EC 1.-.-.-). Catalysed by N-ethylmaleimide reductase: XB05_01800, XB05_07395, XB05_19160.
Links (R)-(+)-Citronellal and Citronellate. (R)-(+)-Citronellal + NAD+ + H2O <=> Citronellate + NADH + H+ (R08087, EC 1.2.1.-). Catalysed by citronellol/citronellal dehydrogenase: XB05_11795.
Links (S)-(-)-Citronellal and Citronellate. (S)-(-)-Citronellal + NAD+ + H2O <=> Citronellate + NADH + H+ (R08096, EC 1.2.1.-). Catalysed by citronellol/citronellal dehydrogenase: XB05_11795.
3-Fluorocatechol <=> 2-Fluoro-cis,cis-muconate. 3-Fluorocatechol + Oxygen <=> 2-Fluoro-cis,cis-muconate (R08114, EC 1.13.11.1). Catalysed by catechol 1,2-dioxygenase: XB05_19225.
5-Fluoromuconolactone <=> 2-Maleylacetate. 5-Fluoromuconolactone + H2O <=> 2-Maleylacetate + Hydrofluoric acid (R08120, EC 3.1.1.45). Catalysed by carboxymethylenebutenolidase: XB05_08490.
4-Fluorocatechol <=> 3-Fluoro-cis,cis-muconate. 4-Fluorocatechol + Oxygen <=> 3-Fluoro-cis,cis-muconate (R08115, EC 1.13.11.1). Catalysed by catechol 1,2-dioxygenase: XB05_19225.
3-Fluoro-cis,cis-muconate <=> 4-Fluoromuconolactone (R08116, EC 5.5.1.1). Catalysed by muconate cycloisomerase: XB05_19215.
4-Fluoromuconolactone <=> 2-Maleylacetate. 4-Fluoromuconolactone + H2O <=> 2-Maleylacetate + Hydrofluoric acid (R08121, EC 3.1.1.45). Catalysed by carboxymethylenebutenolidase: XB05_08490.
L-Fucose <=> L-Fucono-1,5-lactone. L-Fucose + NAD+ <=> L-Fucono-1,5-lactone + NADH + H+ (R08926, EC 1.1.1.122). Catalysed by D-threo-aldose 1-dehydrogenase: XB05_15845, XB05_17465.
L-Fucono-1,5-lactone <=> L-Fuconate. L-Fucono-1,5-lactone + H2O <=> L-Fuconate (R10689, EC 3.1.1.120). Catalysed by L-fucono-1,5-lactonase: XB05_15850.
L-Fuconate <=> 2-Dehydro-3-deoxy-L-fuconate. L-Fuconate <=> 2-Dehydro-3-deoxy-L-fuconate + H2O (R03688, EC 4.2.1.68). Catalysed by L-fuconate dehydratase: XB05_15865.
2-Dehydro-3-deoxy-L-fuconate <=> 2,4-Diketo-3-deoxy-L-fuconate. 2-Dehydro-3-deoxy-L-fuconate + NAD+ <=> 2,4-Diketo-3-deoxy-L-fuconate + NADH + H+ (R10690, EC 1.1.1.434). Catalysed by 2-dehydro-3-deoxy-L-fuconate 4-dehydrogenase: XB05_15855.
Tetrachlorocatechol <=> Tetrachloro-cis,cis-muconate. Tetrachlorocatechol + Oxygen <=> Tetrachloro-cis,cis-muconate (R09134, EC 1.13.11.1). Catalysed by catechol 1,2-dioxygenase: XB05_19225.
2,3,5-Trichlorodienelactone <=> 2,3,5-Trichloromaleylacetate. 2,3,5-Trichlorodienelactone + H2O <=> 2,3,5-Trichloromaleylacetate (R09136, EC 3.1.1.45). Catalysed by carboxymethylenebutenolidase: XB05_08490.
3-Chloro-2-methyldienelactone <=> 3-Chloro-2-methylmaleylacetate. 3-Chloro-2-methyldienelactone + H2O <=> 3-Chloro-2-methylmaleylacetate (R09220, EC 3.1.1.45). Catalysed by carboxymethylenebutenolidase: XB05_08490.
2-Chloro-5-methyl-cis-dienelactone <=> 2-Chloro-5-methylmaleylacetate. 2-Chloro-5-methyl-cis-dienelactone + H2O <=> 2-Chloro-5-methylmaleylacetate (R09222, EC 3.1.1.45). Catalysed by carboxymethylenebutenolidase: XB05_08490.
Links beta-Citronellol and (R)-(+)-Citronellal. beta-Citronellol + NAD+ <=> (R)-(+)-Citronellal + NADH + H+ (R10125, EC 1.1.1.-). Catalysed by citronellol/citronellal dehydrogenase: XB05_11795.
Links (-)-Citronellol and (S)-(-)-Citronellal. (-)-Citronellol + NAD+ <=> (S)-(-)-Citronellal + NADH + H+ (R10126, EC 1.1.1.-). Catalysed by citronellol/citronellal dehydrogenase: XB05_11795.
Methanesulfonic acid <=> Sulfite. Methanesulfonic acid + Reduced FMN + Oxygen <=> FMN + Sulfite + H2O + Formaldehyde (R10206, EC 1.14.14.34, 1.14.14.5). Catalysed by FMN reductase: XB05_18205.
Oxamate <=> Ammonia + Oxalate. Oxamate + H2O <=> Oxalate + Ammonia (R11617, EC 3.5.1.126). Catalysed by oxamate amidohydrolase: XB05_15235.
3,24-Dioxocholest-4-en-26-oyl-CoA <=> 3-Oxochol-4-en-24-oyl-CoA. 3,24-Dioxocholest-4-en-26-oyl-CoA + CoA <=> 3-Oxochol-4-en-24-oyl-CoA + Propanoyl-CoA (R13467, EC 2.3.1.16). Catalysed by acetyl-CoA acyltransferase: XB05_05470.
3,22-Dioxochol-4-en-24-oyl-CoA <=> 3-Oxopregnene-20-carboxyl-CoA. 3,22-Dioxochol-4-en-24-oyl-CoA + CoA <=> 3-Oxopregnene-20-carboxyl-CoA + Acetyl-CoA (R13471, EC 2.3.1.16). Catalysed by acetyl-CoA acyltransferase: XB05_05470.
3-[(3aS,4S,5R,7aS)-5-Hydroxy-7a-methyl-1-oxooctahydro-1H-inden-4-yl]-3-oxopropanoyl-CoA <=> (3aS,4S,5R,7aS)-5-Hydroxy-7a-methyl-1-oxooctahydro-1H-indene-4-carboxyl-CoA + Acetyl-CoA. 3-[(3aS,4S,5R,7aS)-5-Hydroxy-7a-methyl-1-oxooctahydro-1H-inden-4-yl]-3-oxopropanoyl-CoA + CoA <=> (3aS,4S,5R,7aS)-5-Hydroxy-7a-methyl-1-oxooctahydro-1H-indene-4-carboxyl-CoA + Acetyl-CoA (R13479, EC 2.3.1.16). Catalysed by acetyl-CoA acyltransferase: XB05_05470.
9-Carboxy-6-methyl-3,7-dioxononanoyl-CoA <=> 7-Carboxy-4-methyl-5-oxoheptanoyl-CoA. 9-Carboxy-6-methyl-3,7-dioxononanoyl-CoA + CoA <=> 7-Carboxy-4-methyl-5-oxoheptanoyl-CoA + Acetyl-CoA (R13483, EC 2.3.1.16). Catalysed by acetyl-CoA acyltransferase: XB05_05470.

Other genes on the map:
XB05_17515: 4-diphosphocytidyl-2C-methyl-D-erythritol kinase [K01815; EC 5.3.1.17]
XB05_21265: p-hydroxycinnamoyl CoA hydratase/lyase [K18383; EC 4.1.2.61]

Modules complete in this genome:
Pentose phosphate pathway (Pentose phosphate cycle) (M00004)
Pentose phosphate pathway, oxidative phase, glucose-6P => ribulose-5P (M00006)
Pentose phosphate pathway, non-oxidative phase, fructose-6P => ribose-5P (M00007)
Entner-Doudoroff pathway, glucose-6P => glyceraldehyde-3P + pyruvate (M00008)
Assimilatory sulfate reduction, sulfate => H2S (M00176)
Assimilatory nitrate reduction, nitrate => ammonia (M00531)
Catechol ortho-cleavage, catechol => 3-oxoadipate (M00568)
CAM (Crassulacean acid metabolism), dark (M00168)
Methylcitrate cycle (M00982)

Related pathways:
Glycolysis / Gluconeogenesis; Citrate cycle (TCA cycle); Pentose phosphate pathway; Fructose and mannose metabolism; Ascorbate and aldarate metabolism; Purine metabolism; Glycine, serine and threonine metabolism; Lysine biosynthesis; Lysine degradation; Tyrosine metabolism; Phenylalanine metabolism; Chlorocyclohexane and chlorobenzene degradation; Benzoate degradation; Fluorobenzoate degradation; Inositol phosphate metabolism; Pyruvate metabolism; Dioxin degradation; Xylene degradation; Toluene degradation; Polycyclic aromatic hydrocarbon degradation; Chloroalkane and chloroalkene degradation; Naphthalene degradation; Aminobenzoate degradation; Glyoxylate and dicarboxylate metabolism; Nitrotoluene degradation; Styrene degradation; Methane metabolism; Carbon fixation by Calvin cycle; Other carbon fixation pathways; Vitamin B6 metabolism; Nicotinate and nicotinamide metabolism; Limonene degradation; Pinene, camphor and geraniol degradation; Nitrogen metabolism; Sulfur metabolism; Caprolactam degradation; Steroid degradation
